Pathway: Lipoic acid metabolism - Bacillus sp. SB49
KEGG pathway basb00785
Organism: Bacillus sp. SB49 (Prokaryotes > Bacteria > Bacilli > Bacillus)
Projected from a reference pathway through KEGG orthologs, so not all of it need apply to this organism.
Class: Metabolism > Metabolism of cofactors and vitamins

[Pyruvate oxidation, pyruvate => acetyl-CoA (module M00307, complete in this genome)]
(1) Pyruvate + Thiamin diphosphate => 2-(alpha-Hydroxyethyl)thiamine diphosphate. Pyruvate + Thiamin diphosphate <=> 2-(alpha-Hydroxyethyl)thiamine diphosphate + CO2 (R00014, EC 1.2.4.1). Catalysed by pyruvate dehydrogenase E1 component subunit alpha: pdhA (M662_08355); pyruvate dehydrogenase E1 component subunit beta: M662_08360.
(2) 2-(alpha-Hydroxyethyl)thiamine diphosphate + Enzyme N6-(lipoyl)lysine <=> [Dihydrolipoyllysine-residue acetyltransferase] S-acetyldihydrolipoyllysine + Thiamin diphosphate (R03270, EC 1.2.4.1). Catalysed by pyruvate dehydrogenase E1 component subunit alpha: pdhA; pyruvate dehydrogenase E1 component subunit beta: M662_08360.
(3) [Dihydrolipoyllysine-residue acetyltransferase] S-acetyldihydrolipoyllysine => Acetyl-CoA + Enzyme N6-(dihydrolipoyl)lysine. Acetyl-CoA + Enzyme N6-(dihydrolipoyl)lysine <=> CoA + [Dihydrolipoyllysine-residue acetyltransferase] S-acetyldihydrolipoyllysine (R02569, EC 2.3.1.12). Catalysed by pyruvate dehydrogenase E2 component (dihydrolipoyllysine-residue acetyltransferase): M662_08365.
  Alternative to steps 1-3: Pyruvate => Acetyl-CoA. Pyruvate + CoA + NAD+ <=> Acetyl-CoA + CO2 + NADH + H+ (R00209, EC 1.2.1.104). Catalysed by pyruvate dehydrogenase E1 component subunit alpha: pdhA; pyruvate dehydrogenase E1 component subunit beta: M662_08360; dihydrolipoyl dehydrogenase: lpdA (M662_08370), lpdA (M662_11555); pyruvate dehydrogenase E2 component (dihydrolipoyllysine-residue acetyltransferase): M662_08365.
(4) Enzyme N6-(dihydrolipoyl)lysine <=> Enzyme N6-(lipoyl)lysine. Enzyme N6-(dihydrolipoyl)lysine + NAD+ <=> Enzyme N6-(lipoyl)lysine + NADH + H+ (R07618, EC 1.8.1.4). Catalysed by dihydrolipoyl dehydrogenase: lpdA.

[Glycine cleavage system (module M00621, complete in this genome)]
(1) Glycine + Lipoylprotein <=> [Protein]-S8-aminomethyldihydrolipoyllysine + CO2 (R03425, EC 1.4.4.2). Catalysed by glycine cleavage system P protein (glycine dehydrogenase) subunit 1: M662_11770; glycine cleavage system P protein (glycine dehydrogenase) subunit 2: M662_11765.
(2) [Protein]-S8-aminomethyldihydrolipoyllysine + Tetrahydrofolate <=> Dihydrolipoylprotein + 5,10-Methylenetetrahydrofolate + Ammonia (R04125, EC 2.1.2.10). Catalysed by glycine cleavage system T protein (aminomethyltransferase): gcvT (M662_11775).
(3) Dihydrolipoylprotein <=> Lipoylprotein. Dihydrolipoylprotein + NAD+ <=> Lipoylprotein + NADH + H+ (R03815, EC 1.8.1.4). Catalysed by dihydrolipoyl dehydrogenase: lpdA.
(4) From the substrate of step 2: Glycine + Tetrahydrofolate => Ammonia + 5,10-Methylenetetrahydrofolate. Glycine + Tetrahydrofolate + NAD+ <=> 5,10-Methylenetetrahydrofolate + Ammonia + CO2 + NADH + H+ (R01221, EC 1.4.1.27). Catalysed by glycine cleavage system P protein (glycine dehydrogenase) subunit 1: M662_11770; glycine cleavage system P protein (glycine dehydrogenase) subunit 2: M662_11765; dihydrolipoyl dehydrogenase: lpdA; glycine cleavage system T protein (aminomethyltransferase): gcvT; glycine cleavage system H protein: gcvH (M662_13990).

[Lipoic acid biosynthesis, animals and bacteria, octanoyl-ACP => dihydrolipoyl-H => dihydrolipoyl-E2 (module M00883, complete in this genome)]
(1) Octanoyl-[acp] => [Glycine cleavage system H]-N6-octanoyl-L-lysine. Octanoyl-[acp] + Glycine cleavage system H <=> [Glycine cleavage system H]-N6-octanoyl-L-lysine + Acyl-carrier protein (R12428, EC 2.3.1.181). Catalysed by lipoyl(octanoyl) transferase: M662_05045.
(2) [Glycine cleavage system H]-N6-octanoyl-L-lysine => Dihydrolipoylprotein. [Glycine cleavage system H]-N6-octanoyl-L-lysine + [Fe-S] cluster scaffold protein carrying a [4Fe-4S]2+ cluster + 2 S-Adenosyl-L-methionine + 2 Reduced [2Fe-2S] ferredoxin + 8 H+ <=> Dihydrolipoylprotein + [Fe-S] cluster scaffold protein + 2 Hydrogen sulfide + 4 Fe2+ + 2 L-Methionine + 2 5'-Deoxyadenosine + 2 Oxidized [2Fe-2S] ferredoxin (R12424, EC 2.8.1.8). Catalysed by lipoyl synthase: lipA (M662_05040).
(3) Dihydrolipoylprotein => Enzyme N6-(dihydrolipoyl)lysine. Dihydrolipoylprotein + Lipoyl-carrier protein E2 <=> Glycine cleavage system H + Enzyme N6-(dihydrolipoyl)lysine (R12432, EC 2.3.1.204). Catalysed by lipoyl-[GcvH]:protein N-lipoyltransferase: M662_17535.

[Further reactions]
  [Lipoyl-carrier protein E2]-N6-octanoyl-L-lysine => Enzyme N6-(dihydrolipoyl)lysine. [Lipoyl-carrier protein E2]-N6-octanoyl-L-lysine + [Fe-S] cluster scaffold protein carrying a [4Fe-4S]2+ cluster + 2 S-Adenosyl-L-methionine + 2 Reduced [2Fe-2S] ferredoxin + 8 H+ <=> Enzyme N6-(dihydrolipoyl)lysine + [Fe-S] cluster scaffold protein + 2 Hydrogen sulfide + 4 Fe2+ + 2 L-Methionine + 2 5'-Deoxyadenosine + 2 Oxidized [2Fe-2S] ferredoxin (R12423, EC 2.8.1.8). Catalysed by lipoyl synthase: lipA.
  Links Enzyme N6-(dihydrolipoyl)lysine + 2-Methylpropanoyl-CoA and [Dihydrolipoyllysine-residue (2-methylpropanoyl)transferase] S-(2-methylpropanoyl)dihydrolipoyllysine. 2-Methylpropanoyl-CoA + Enzyme N6-(dihydrolipoyl)lysine <=> CoA + [Dihydrolipoyllysine-residue (2-methylpropanoyl)transferase] S-(2-methylpropanoyl)dihydrolipoyllysine (R02662, EC 2.3.1.168). Catalysed by 2-oxoisovalerate dehydrogenase E2 component (dihydrolipoyl transacylase): M662_11540.
  Links Enzyme N6-(dihydrolipoyl)lysine + (S)-2-Methylbutanoyl-CoA and [Dihydrolipoyllysine-residue (2-methylpropanoyl)transferase] S-(2-methylbutanoyl)dihydrolipoyllysine. (S)-2-Methylbutanoyl-CoA + Enzyme N6-(dihydrolipoyl)lysine <=> CoA + [Dihydrolipoyllysine-residue (2-methylpropanoyl)transferase] S-(2-methylbutanoyl)dihydrolipoyllysine (R03174, EC 2.3.1.168). Catalysed by 2-oxoisovalerate dehydrogenase E2 component (dihydrolipoyl transacylase): M662_11540.
  Links Enzyme N6-(dihydrolipoyl)lysine + 3-Methylbutanoyl-CoA and [Dihydrolipoyllysine-residue (2-methylpropanoyl)transferase] S-(3-methylbutanoyl)dihydrolipoyllysine. 3-Methylbutanoyl-CoA + Enzyme N6-(dihydrolipoyl)lysine <=> CoA + [Dihydrolipoyllysine-residue (2-methylpropanoyl)transferase] S-(3-methylbutanoyl)dihydrolipoyllysine (R04097, EC 2.3.1.168). Catalysed by 2-oxoisovalerate dehydrogenase E2 component (dihydrolipoyl transacylase): M662_11540.
  2-Oxoglutarate + Thiamin diphosphate => 3-Carboxy-1-hydroxypropyl-ThPP. 2-Oxoglutarate + Thiamin diphosphate <=> 3-Carboxy-1-hydroxypropyl-ThPP + CO2 (R00621, EC 1.2.4.2). Catalysed by 2-oxoglutarate dehydrogenase E1 component: M662_05070.
  3-Carboxy-1-hydroxypropyl-ThPP + Enzyme N6-(lipoyl)lysine <=> [Dihydrolipoyllysine-residue succinyltransferase] S-succinyldihydrolipoyllysine + Thiamin diphosphate (R03316, EC 1.2.4.2). Catalysed by 2-oxoglutarate dehydrogenase E1 component: M662_05070.
  Links Thiamin diphosphate + 3-Methyl-2-oxobutanoic acid and 2-Methyl-1-hydroxypropyl-ThPP. 3-Methyl-2-oxobutanoic acid + Thiamin diphosphate <=> 2-Methyl-1-hydroxypropyl-ThPP + CO2 (R07599, EC 1.2.4.4). Catalysed by 2-oxoisovalerate dehydrogenase E1 component subunit alpha: M662_11550; 2-oxoisovalerate dehydrogenase E1 component subunit beta: M662_11545.
  Links 2-Methyl-1-hydroxypropyl-ThPP + Enzyme N6-(lipoyl)lysine and Thiamin diphosphate + [Dihydrolipoyllysine-residue (2-methylpropanoyl)transferase] S-(2-methylpropanoyl)dihydrolipoyllysine. 2-Methyl-1-hydroxypropyl-ThPP + Enzyme N6-(lipoyl)lysine <=> [Dihydrolipoyllysine-residue (2-methylpropanoyl)transferase] S-(2-methylpropanoyl)dihydrolipoyllysine + Thiamin diphosphate (R07600, EC 1.2.4.4). Catalysed by 2-oxoisovalerate dehydrogenase E1 component subunit alpha: M662_11550; 2-oxoisovalerate dehydrogenase E1 component subunit beta: M662_11545.
  Links Thiamin diphosphate + 4-Methyl-2-oxopentanoate and 3-Methyl-1-hydroxybutyl-ThPP. 4-Methyl-2-oxopentanoate + Thiamin diphosphate <=> 3-Methyl-1-hydroxybutyl-ThPP + CO2 (R07601, EC 1.2.4.4). Catalysed by 2-oxoisovalerate dehydrogenase E1 component subunit alpha: M662_11550; 2-oxoisovalerate dehydrogenase E1 component subunit beta: M662_11545.
  Links 3-Methyl-1-hydroxybutyl-ThPP + Enzyme N6-(lipoyl)lysine and Thiamin diphosphate + [Dihydrolipoyllysine-residue (2-methylpropanoyl)transferase] S-(3-methylbutanoyl)dihydrolipoyllysine. 3-Methyl-1-hydroxybutyl-ThPP + Enzyme N6-(lipoyl)lysine <=> [Dihydrolipoyllysine-residue (2-methylpropanoyl)transferase] S-(3-methylbutanoyl)dihydrolipoyllysine + Thiamin diphosphate (R07602, EC 1.2.4.4). Catalysed by 2-oxoisovalerate dehydrogenase E1 component subunit alpha: M662_11550; 2-oxoisovalerate dehydrogenase E1 component subunit beta: M662_11545.
  Links Thiamin diphosphate + (S)-3-Methyl-2-oxopentanoic acid and 2-Methyl-1-hydroxybutyl-ThPP. (S)-3-Methyl-2-oxopentanoic acid + Thiamin diphosphate <=> 2-Methyl-1-hydroxybutyl-ThPP + CO2 (R07603, EC 1.2.4.4). Catalysed by 2-oxoisovalerate dehydrogenase E1 component subunit alpha: M662_11550; 2-oxoisovalerate dehydrogenase E1 component subunit beta: M662_11545.
  Links 2-Methyl-1-hydroxybutyl-ThPP + Enzyme N6-(lipoyl)lysine and Thiamin diphosphate + [Dihydrolipoyllysine-residue (2-methylpropanoyl)transferase] S-(2-methylbutanoyl)dihydrolipoyllysine. 2-Methyl-1-hydroxybutyl-ThPP + Enzyme N6-(lipoyl)lysine <=> [Dihydrolipoyllysine-residue (2-methylpropanoyl)transferase] S-(2-methylbutanoyl)dihydrolipoyllysine + Thiamin diphosphate (R07604, EC 1.2.4.4). Catalysed by 2-oxoisovalerate dehydrogenase E1 component subunit alpha: M662_11550; 2-oxoisovalerate dehydrogenase E1 component subunit beta: M662_11545.
  [Dihydrolipoyllysine-residue succinyltransferase] S-glutaryldihydrolipoyllysine => Enzyme N6-(dihydrolipoyl)lysine + Glutaryl-CoA. Glutaryl-CoA + Enzyme N6-(dihydrolipoyl)lysine <=> CoA + [Dihydrolipoyllysine-residue succinyltransferase] S-glutaryldihydrolipoyllysine (R02571, EC 2.3.1.61). Catalysed by 2-oxoglutarate dehydrogenase E2 component (dihydrolipoamide succinyltransferase): odhB (M662_05075).
  [Dihydrolipoyllysine-residue succinyltransferase] S-succinyldihydrolipoyllysine => Succinyl-CoA + Enzyme N6-(dihydrolipoyl)lysine. Succinyl-CoA + Enzyme N6-(dihydrolipoyl)lysine <=> CoA + [Dihydrolipoyllysine-residue succinyltransferase] S-succinyldihydrolipoyllysine (R02570, EC 2.3.1.61). Catalysed by 2-oxoglutarate dehydrogenase E2 component (dihydrolipoamide succinyltransferase): odhB.
  (R)-Lipoate => Lipoyl-AMP. ATP + (R)-Lipoate <=> Diphosphate + Lipoyl-AMP (R07770, EC 6.3.1.20). Catalysed by lipoate---protein ligase: M662_05605.
  Octanoic acid => [Lipoyl-carrier protein E2]-N6-octanoyl-L-lysine. ATP + Octanoic acid + Lipoyl-carrier protein E2 <=> [Lipoyl-carrier protein E2]-N6-octanoyl-L-lysine + AMP + Diphosphate (R12429, EC 6.3.1.20). Catalysed by lipoate---protein ligase: M662_05605.
  (R)-Lipoate => Lipoylprotein. ATP + (R)-Lipoate + Glycine cleavage system H <=> Lipoylprotein + AMP + Diphosphate (R12433, EC 6.3.1.20). Catalysed by lipoate---protein ligase: M662_05605.
  Dihydrolipoate => Dihydrolipoyl-AMP. ATP + Dihydrolipoate <=> Dihydrolipoyl-AMP + Diphosphate (R12434). Catalysed by lipoate---protein ligase: M662_05605.
  (R)-Lipoate => Enzyme N6-(lipoyl)lysine. ATP + (R)-Lipoate + Lipoyl-carrier protein E2 <=> Enzyme N6-(lipoyl)lysine + AMP + Diphosphate (R12449, EC 6.3.1.20). Catalysed by lipoate---protein ligase: M662_05605.

[Modules complete in this genome]
  Glycine cleavage system (M00621)
  Pyruvate oxidation, pyruvate => acetyl-CoA (M00307)
  Lipoic acid biosynthesis, animals and bacteria, octanoyl-ACP => dihydrolipoyl-H => dihydrolipoyl-E2 (M00883)
